A KEGG organism pathway
Organism: Leifsonia sp. PS1209 (Prokaryotes > Bacteria > Actinomycetota > Leifsonia)
The steps and any description are KEGG's general ones. This genome's genes are matched to them by orthology.
Only part of this genome's gene assignments is listed here.

## Reaction sequence 1 (genes listed for only part of it)
(1) GTP => 2,5-Diamino-6-(5-phospho-D-ribosylamino)pyrimidin-4(3H)-one. GTP + 4 H2O <=> Formate + 2,5-Diamino-6-(5-phospho-D-ribosylamino)pyrimidin-4(3H)-one + 2 Orthophosphate (R00425, EC 3.5.4.25). Catalysed by 3,4-dihydroxy 2-butanone 4-phosphate synthase / GTP cyclohydrolase II: ribA (HF024_04775).
(2) 2,5-Diamino-6-(5-phospho-D-ribosylamino)pyrimidin-4(3H)-one => 5-Amino-6-(5'-phosphoribosylamino)uracil. 2,5-Diamino-6-(5-phospho-D-ribosylamino)pyrimidin-4(3H)-one + H2O <=> 5-Amino-6-(5'-phosphoribosylamino)uracil + Ammonia (R03459, EC 3.5.4.26). Catalysed by diaminohydroxyphosphoribosylaminopyrimidine deaminase / 5-amino-6-(5-phosphoribosylamino)uracil reductase: ribD (HF024_04785).
(3) 5-Amino-6-(5'-phosphoribosylamino)uracil => 5-Amino-6-(5'-phospho-D-ribitylamino)uracil. 5-Amino-6-(5'-phospho-D-ribitylamino)uracil + NADP+ <=> 5-Amino-6-(5'-phosphoribosylamino)uracil + NADPH + H+ (R03458, EC 1.1.1.193). Catalysed by diaminohydroxyphosphoribosylaminopyrimidine deaminase / 5-amino-6-(5-phosphoribosylamino)uracil reductase: ribD.
(4) 5-Amino-6-(5'-phospho-D-ribitylamino)uracil => 5-Amino-6-(1-D-ribitylamino)uracil. Reaction R07280.
(5) New starting compound: D-Ribulose 5-phosphate => L-3,4-Dihydroxybutan-2-one 4-phosphate. D-Ribulose 5-phosphate <=> L-3,4-Dihydroxybutan-2-one 4-phosphate + Formate (R07281, EC 4.1.99.12). Catalysed by 3,4-dihydroxy 2-butanone 4-phosphate synthase / GTP cyclohydrolase II: ribA.
(6) 5-Amino-6-(1-D-ribitylamino)uracil + L-3,4-Dihydroxybutan-2-one 4-phosphate => 6,7-Dimethyl-8-(D-ribityl)lumazine. Reaction R04457.
(7) 6,7-Dimethyl-8-(D-ribityl)lumazine => Riboflavin. Reaction R00066.
(8) Riboflavin => FMN. ATP + Riboflavin <=> ADP + FMN (R00549, EC 2.7.1.26). Catalysed by riboflavin kinase / FMN adenylyltransferase: HF024_06940.
(9) FMN => FAD. ATP + FMN <=> Diphosphate + FAD (R00161, EC 2.7.7.2). Catalysed by riboflavin kinase / FMN adenylyltransferase: HF024_06940.

## Reaction sequence 2 (genes listed for only part of it)
(1) L-Valine <=> 3-Methyl-2-oxobutanoic acid. L-Valine + 2-Oxoglutarate <=> 3-Methyl-2-oxobutanoic acid + L-Glutamate (R01214, EC 2.6.1.42). Catalysed by branched-chain amino acid aminotransferase: HF024_08085.
(2) 3-Methyl-2-oxobutanoic acid => 2-Dehydropantoate. 5,10-Methylenetetrahydrofolate + 3-Methyl-2-oxobutanoic acid + H2O <=> Tetrahydrofolate + 2-Dehydropantoate (R01226, EC 2.1.2.11). Catalysed by 3-methyl-2-oxobutanoate hydroxymethyltransferase: panB (HF024_11325).
(3) 2-Dehydropantoate => (R)-Pantoate. Reaction R02472.
(4) New starting compound: L-Aspartate => beta-Alanine. L-Aspartate <=> beta-Alanine + CO2 (R00489, EC 4.1.1.11). Catalysed by aspartate 1-decarboxylase: HF024_00660.
(5) (R)-Pantoate + beta-Alanine => Pantothenate. ATP + (R)-Pantoate + beta-Alanine <=> AMP + Diphosphate + Pantothenate (R02473, EC 6.3.2.1). Catalysed by pantoate--beta-alanine ligase: HF024_16005.

## Reaction sequence 3
(1) Octanoyl-[acp] => [Lipoyl-carrier protein E2]-N6-octanoyl-L-lysine. Octanoyl-[acp] + Lipoyl-carrier protein E2 <=> [Lipoyl-carrier protein E2]-N6-octanoyl-L-lysine + Acyl-carrier protein (R12427, EC 2.3.1.181). Catalysed by lipoyl(octanoyl) transferase: lipB (HF024_11285).
(2) [Lipoyl-carrier protein E2]-N6-octanoyl-L-lysine => Enzyme N6-(dihydrolipoyl)lysine. [Lipoyl-carrier protein E2]-N6-octanoyl-L-lysine + [Fe-S] cluster scaffold protein carrying a [4Fe-4S]2+ cluster + 2 S-Adenosyl-L-methionine + 2 Reduced [2Fe-2S] ferredoxin + 8 H+ <=> Enzyme N6-(dihydrolipoyl)lysine + [Fe-S] cluster scaffold protein + 2 Hydrogen sulfide + 4 Fe2+ + 2 L-Methionine + 2 5'-Deoxyadenosine + 2 Oxidized [2Fe-2S] ferredoxin (R12423, EC 2.8.1.8). Catalysed by lipoyl synthase: lipA (HF024_11290).
(3) From the substrate of step 1: Octanoyl-[acp] => [Glycine cleavage system H]-N6-octanoyl-L-lysine. Octanoyl-[acp] + Glycine cleavage system H <=> [Glycine cleavage system H]-N6-octanoyl-L-lysine + Acyl-carrier protein (R12428, EC 2.3.1.181). Catalysed by lipoyl(octanoyl) transferase: lipB.
(4) [Glycine cleavage system H]-N6-octanoyl-L-lysine => Dihydrolipoylprotein. [Glycine cleavage system H]-N6-octanoyl-L-lysine + [Fe-S] cluster scaffold protein carrying a [4Fe-4S]2+ cluster + 2 S-Adenosyl-L-methionine + 2 Reduced [2Fe-2S] ferredoxin + 8 H+ <=> Dihydrolipoylprotein + [Fe-S] cluster scaffold protein + 2 Hydrogen sulfide + 4 Fe2+ + 2 L-Methionine + 2 5'-Deoxyadenosine + 2 Oxidized [2Fe-2S] ferredoxin (R12424, EC 2.8.1.8). Catalysed by lipoyl synthase: lipA.

## Reaction sequence 4 (genes listed for only part of it)
(1) Pantothenate => D-4'-Phosphopantothenate. Reaction R03018.
(2) D-4'-Phosphopantothenate => (R)-4'-Phosphopantothenoyl-L-cysteine. CTP + D-4'-Phosphopantothenate + L-Cysteine <=> CMP + Diphosphate + (R)-4'-Phosphopantothenoyl-L-cysteine (R04231, EC 6.3.2.5). Catalysed by phosphopantothenoylcysteine decarboxylase / phosphopantothenate---cysteine ligase: HF024_10750.
(3) (R)-4'-Phosphopantothenoyl-L-cysteine => Pantetheine 4'-phosphate. (R)-4'-Phosphopantothenoyl-L-cysteine <=> Pantetheine 4'-phosphate + CO2 (R03269, EC 4.1.1.36). Catalysed by phosphopantothenoylcysteine decarboxylase / phosphopantothenate---cysteine ligase: HF024_10750.
(4) Pantetheine 4'-phosphate => Dephospho-CoA. ATP + Pantetheine 4'-phosphate <=> Diphosphate + Dephospho-CoA (R03035, EC 2.7.7.3). Catalysed by pantetheine-phosphate adenylyltransferase: coaD (HF024_08365).
(5) Dephospho-CoA => CoA. Reaction R00130.

## Reaction sequence 5 (genes listed for only part of it)
(1) IMP => N6-(1,2-Dicarboxyethyl)-AMP. Reaction R01135.
(2) N6-(1,2-Dicarboxyethyl)-AMP => AMP. N6-(1,2-Dicarboxyethyl)-AMP <=> Fumarate + AMP (R01083, EC 4.3.2.2). Catalysed by adenylosuccinate lyase: purB (HF024_19500).
(3) AMP => ADP. Reaction R00127 or R00333.
(4) ADP => ATP. ATP + NDP <=> ADP + Nucleoside triphosphate (R00331, EC 2.7.4.6). Catalysed by nucleoside-diphosphate kinase: ndk (HF024_09165).

## Reaction sequence 6 (genes listed for only part of it)
(1) Chorismate <=> Isochorismate (R01717, EC 5.4.4.2). Catalysed by menaquinone-specific isochorismate synthase: HF024_02875.
(2) Isochorismate => 2-Succinyl-5-enolpyruvyl-6-hydroxy-3-cyclohexene-1-carboxylate. Isochorismate + 2-Oxoglutarate <=> 2-Succinyl-5-enolpyruvyl-6-hydroxy-3-cyclohexene-1-carboxylate + CO2 (R08165, EC 2.2.1.9). Catalysed by 2-succinyl-5-enolpyruvyl-6-hydroxy-3-cyclohexene-1-carboxylate synthase: menD (HF024_01215).
(3) 2-Succinyl-5-enolpyruvyl-6-hydroxy-3-cyclohexene-1-carboxylate => (1R,6R)-6-Hydroxy-2-succinylcyclohexa-2,4-diene-1-carboxylate. Reaction R08166.
(4) (1R,6R)-6-Hydroxy-2-succinylcyclohexa-2,4-diene-1-carboxylate => 2-Succinylbenzoate. 2-Succinylbenzoate + H2O <=> (1R,6R)-6-Hydroxy-2-succinylcyclohexa-2,4-diene-1-carboxylate (R04031, EC 4.2.1.113). Catalysed by o-succinylbenzoate synthase: HF024_01185, menC (HF024_18550).
(5) 2-Succinylbenzoate => 2-Succinylbenzoyl-CoA. ATP + 2-Succinylbenzoate + CoA <=> AMP + Diphosphate + 2-Succinylbenzoyl-CoA (R04030, EC 6.2.1.26). Catalysed by o-succinylbenzoate---CoA ligase: HF024_01195.
(6) 2-Succinylbenzoyl-CoA => 1,4-Dihydroxy-2-naphthoyl-CoA. 2-Succinylbenzoyl-CoA <=> 1,4-Dihydroxy-2-naphthoyl-CoA + H2O (R07263, EC 4.1.3.36). Catalysed by naphthoate synthase: HF024_01190.
(7) 1,4-Dihydroxy-2-naphthoyl-CoA => 1,4-Dihydroxy-2-naphthoate. Reaction R07262.
(8) 1,4-Dihydroxy-2-naphthoate + all-trans-Polyprenyl diphosphate => Demethylmenaquinol. all-trans-Polyprenyl diphosphate + 1,4-Dihydroxy-2-naphthoate <=> Demethylmenaquinol + Diphosphate + CO2 (R10757, EC 2.5.1.74). Catalysed by 1,4-dihydroxy-2-naphthoate polyprenyltransferase: HF024_01200.
(9) Demethylmenaquinol => Menaquinol. Demethylmenaquinol + S-Adenosyl-L-methionine <=> Menaquinol + S-Adenosyl-L-homocysteine (R09736, EC 2.1.1.163). Catalysed by demethylmenaquinone methyltransferase / 2-methoxy-6-polyprenyl-1,4-benzoquinol methylase: ubiE (HF024_02880).

## Reaction sequence 7 (genes listed for only part of it)
(1) GTP => 2,5-Diamino-6-(5-phospho-D-ribosylamino)pyrimidin-4(3H)-one. Reaction R00425 (ribA), as in step 1 of reaction sequence 1.
(2) 2,5-Diamino-6-(5-phospho-D-ribosylamino)pyrimidin-4(3H)-one => Dihydroneopterin phosphate. Reaction R11072.
(3) Dihydroneopterin phosphate => 7,8-Dihydroneopterin. Reaction R04621.
(4) 7,8-Dihydroneopterin => 6-(Hydroxymethyl)-7,8-dihydropterin. 7,8-Dihydroneopterin <=> Glycolaldehyde + 6-(Hydroxymethyl)-7,8-dihydropterin (R03504, EC 4.1.2.25). Catalysed by 7,8-dihydroneopterin aldolase/epimerase/oxygenase: folB (HF024_16035).
(5) 6-(Hydroxymethyl)-7,8-dihydropterin => 6-Hydroxymethyl-7,8-dihydropterin diphosphate. ATP + 6-(Hydroxymethyl)-7,8-dihydropterin <=> AMP + 6-Hydroxymethyl-7,8-dihydropterin diphosphate (R03503, EC 2.7.6.3). Catalysed by 2-amino-4-hydroxy-6-hydroxymethyldihydropteridine diphosphokinase: folK (HF024_16030).
(6) From the product of step 4: 6-(Hydroxymethyl)-7,8-dihydropterin => Dihydropteroate. 6-(Hydroxymethyl)-7,8-dihydropterin + 4-Aminobenzoate <=> Dihydropteroate + H2O (R03066, EC 2.5.1.15). Catalysed by dihydropteroate synthase: folP (HF024_13600), folP (HF024_16040).
(7) From the product of step 5: 6-Hydroxymethyl-7,8-dihydropterin diphosphate => Dihydropteroate. 6-Hydroxymethyl-7,8-dihydropterin diphosphate + 4-Aminobenzoate <=> Diphosphate + Dihydropteroate (R03067, EC 2.5.1.15). Catalysed by dihydropteroate synthase: folP.
(8) Dihydropteroate => Dihydrofolate. ATP + Dihydropteroate + L-Glutamate <=> ADP + Orthophosphate + Dihydrofolate (R02237, EC 6.3.2.12, 6.3.2.17). Catalysed by dihydrofolate synthase / folylpolyglutamate synthase: HF024_09155.
(9) Dihydrofolate <=> Tetrahydrofolate. Tetrahydrofolate + NAD+ <=> Dihydrofolate + NADH + H+ (R00936, EC 1.5.1.3). Catalysed by dihydrofolate reductase: HF024_11400. Alternatively: Tetrahydrofolate + NADP+ <=> Dihydrofolate + NADPH + H+ (R00939, EC 1.5.1.3). Catalysed by dihydrofolate reductase: HF024_11400.

## Reaction sequence 8 (genes listed for only part of it)
(1) GTP => (8S)-3',8-Cyclo-7,8-dihydroguanosine 5'-triphosphate. GTP + S-Adenosyl-L-methionine + Reduced acceptor <=> (8S)-3',8-Cyclo-7,8-dihydroguanosine 5'-triphosphate + 5'-Deoxyadenosine + L-Methionine + Acceptor (R09394, EC 4.1.99.22). Catalysed by GTP 3',8-cyclase: moaA (HF024_07095).
(2) (8S)-3',8-Cyclo-7,8-dihydroguanosine 5'-triphosphate => Precursor Z. (8S)-3',8-Cyclo-7,8-dihydroguanosine 5'-triphosphate + H2O <=> Precursor Z + Diphosphate (R11372, EC 4.6.1.17). Catalysed by cyclic pyranopterin monophosphate synthase: HF024_07135.
(3) Precursor Z => Molybdopterin. Precursor Z + 2 Thiocarboxy-[sulfur-carrier protein] <=> Molybdopterin + 2 Sulfur-carrier protein (R09395, EC 2.8.1.12). Catalysed by molybdopterin synthase catalytic subunit: HF024_07130.
(4) Molybdopterin => Adenylated molybdopterin. Reaction R09726.
(5) Adenylated molybdopterin => Molybdoenzyme molybdenum cofactor. Adenylated molybdopterin + Molybdate <=> Molybdoenzyme molybdenum cofactor + AMP + H2O (R09735, EC 2.10.1.1). Catalysed by molybdopterin molybdotransferase: HF024_07140.

## Reaction sequence 9 (genes listed for only part of it)
(1) L-Aspartate => Iminoaspartate. L-Aspartate + Oxygen <=> Iminoaspartate + Hydrogen peroxide (R00481, EC 1.4.3.16). Catalysed by L-aspartate oxidase: nadB (HF024_12270).
(2) Iminoaspartate => Quinolinate. Quinolinate + 2 H2O + Orthophosphate <=> Iminoaspartate + Glycerone phosphate (R04292, EC 2.5.1.72). Catalysed by quinolinate synthase: nadA (HF024_12265).
(3) Quinolinate => Nicotinate D-ribonucleotide. Reaction R03348.
(4) Nicotinate D-ribonucleotide => Deamino-NAD+. Reaction R03005.
(5) Deamino-NAD+ => NAD+. ATP + Deamino-NAD+ + Ammonia <=> AMP + Diphosphate + NAD+ (R00189, EC 6.3.1.5). Catalysed by NAD+ synthase: nadE (HF024_08885).

## Further reactions
(S)-4-Amino-5-oxopentanoate => 5-Aminolevulinate. 5-Aminolevulinate <=> (S)-4-Amino-5-oxopentanoate (R02272, EC 5.4.3.8). Catalysed by glutamate-1-semialdehyde 2,1-aminomutase: hemL (HF024_01005).
5-Aminolevulinate => Porphobilinogen. 2 5-Aminolevulinate <=> Porphobilinogen + 2 H2O (R00036, EC 4.2.1.24). Catalysed by porphobilinogen synthase: hemB (HF024_01000).
Porphobilinogen => Hydroxymethylbilane. 4 Porphobilinogen + H2O <=> Hydroxymethylbilane + 4 Ammonia (R00084, EC 2.5.1.61). Catalysed by hydroxymethylbilane synthase: hemC (HF024_00990).
Uroporphyrinogen III => Coproporphyrinogen III. Uroporphyrinogen III <=> Coproporphyrinogen III + 4 CO2 (R03197, EC 4.1.1.37). Catalysed by uroporphyrinogen decarboxylase: hemE (HF024_00955).
3-Ketoglutaryl-[acp] methyl ester => 3-Hydroxyglutaryl-[acp] methyl ester. 3-Ketoglutaryl-[acp] methyl ester + NADPH + H+ <=> 3-Hydroxyglutaryl-[acp] methyl ester + NADP+ (R10116, EC 1.1.1.100). Catalysed by 3-oxoacyl-[acyl-carrier protein] reductase: HF024_00885.
3-Ketopimeloyl-[acp] methyl ester => 3-Hydroxypimeloyl-[acp] methyl ester. 3-Ketopimeloyl-[acp] methyl ester + NADPH + H+ <=> 3-Hydroxypimeloyl-[acp] methyl ester + NADP+ (R10120, EC 1.1.1.100). Catalysed by 3-oxoacyl-[acyl-carrier protein] reductase: HF024_00885.
Thiamin monophosphate => Thiamin diphosphate. ATP + Thiamin monophosphate <=> ADP + Thiamin diphosphate (R00617, EC 2.7.4.16). Catalysed by thiamine-monophosphate kinase: thiL (HF024_08345).
2-Methoxy-6-all-trans-polyprenyl-1,4-benzoquinol => 5-Methoxy-2-methyl-3-(all-trans-polyprenyl)benzene-1,4-diol. S-Adenosyl-L-methionine + 2-Methoxy-6-all-trans-polyprenyl-1,4-benzoquinol <=> S-Adenosyl-L-homocysteine + 5-Methoxy-2-methyl-3-(all-trans-polyprenyl)benzene-1,4-diol (R09737, EC 2.1.1.201). Catalysed by demethylmenaquinone methyltransferase / 2-methoxy-6-polyprenyl-1,4-benzoquinol methylase: ubiE.
L-Tryptophan => L-Formylkynurenine. L-Tryptophan + Oxygen <=> L-Formylkynurenine (R00678, EC 1.13.11.11). Catalysed by tryptophan 2,3-dioxygenase: kynA (HF024_17400).
3-Hydroxy-L-kynurenine => 3-Hydroxyanthranilate. 3-Hydroxy-L-kynurenine + H2O <=> 3-Hydroxyanthranilate + L-Alanine (R02668, EC 3.7.1.3). Catalysed by kynureninase: HF024_17410.
D-Fructose 6-phosphate => D-Mannose 6-phosphate. D-Mannose 6-phosphate <=> D-Fructose 6-phosphate (R00772, EC 5.3.1.8). Catalysed by mannose-6-phosphate isomerase: manA (HF024_05205).
D-Glucose 1-phosphate => UDP-glucose. UTP + D-Glucose 1-phosphate <=> Diphosphate + UDP-glucose (R00289, EC 2.7.7.9). Catalysed by UTP--glucose-1-phosphate uridylyltransferase: galU (HF024_13255), galU (HF024_17690).
D-Glucuronate => L-Gulonate. L-Gulonate + NADP+ <=> D-Glucuronate + NADPH + H+ (R01481, EC 1.1.1.2). Catalysed by alcohol dehydrogenase (NADP+): HF024_18650.
2-Oxo-3-hydroxy-4-phosphobutanoate <=> O-Phospho-4-hydroxy-L-threonine. O-Phospho-4-hydroxy-L-threonine + 2-Oxoglutarate <=> 2-Oxo-3-hydroxy-4-phosphobutanoate + L-Glutamate (R05085, EC 2.6.1.52). Catalysed by phosphoserine aminotransferase: HF024_13550.
L-Glutamine => Carbamoyl phosphate. 2 ATP + L-Glutamine + HCO3- + H2O <=> 2 ADP + Orthophosphate + L-Glutamate + Carbamoyl phosphate (R00575, EC 6.3.5.5). Catalysed by carbamoyl-phosphate synthase small subunit: carA (HF024_10775).
Orotidine 5'-phosphate => UMP. Orotidine 5'-phosphate <=> UMP + CO2 (R00965, EC 4.1.1.23). Catalysed by orotidine-5'-phosphate decarboxylase: pyrF (HF024_10765).
3-Aminopropanal => beta-Alanine. 3-Aminopropanal + NAD+ + H2O <=> beta-Alanine + NADH + H+ (R00904, EC 1.2.1.3). Catalysed by aldehyde dehydrogenase (NAD+): HF024_07240.
UDP <=> UTP. ATP + UDP <=> ADP + UTP (R00156, EC 2.7.4.6). Catalysed by nucleoside-diphosphate kinase: ndk.
CTP <=> CDP. ATP + CDP <=> ADP + CTP (R00570, EC 2.7.4.6). Catalysed by nucleoside-diphosphate kinase: ndk.
Tetrahydrofolate => 5,10-Methylenetetrahydrofolate. 5,10-Methylenetetrahydrofolate + Glycine + H2O <=> Tetrahydrofolate + L-Serine (R00945, EC 2.1.2.1). Catalysed by glycine hydroxymethyltransferase: HF024_14245.
D-Ribose 5-phosphate + D-Glyceraldehyde 3-phosphate + L-Glutamine => Pyridoxal phosphate. D-Ribose 5-phosphate + D-Glyceraldehyde 3-phosphate + L-Glutamine <=> Pyridoxal phosphate + L-Glutamate + 3 H2O + Orthophosphate (R10089, EC 4.3.3.6). Catalysed by pyridoxal 5'-phosphate synthase pdxS subunit: pdxS (HF024_10940); pyridoxal 5'-phosphate synthase pdxT subunit: pdxT (HF024_10935).
Chorismate => 4-Amino-4-deoxychorismate. Chorismate + L-Glutamine <=> 4-Amino-4-deoxychorismate + L-Glutamate (R01716, EC 2.6.1.85). Catalysed by para-aminobenzoate synthetase component II: HF024_00110; para-aminobenzoate synthetase component I: pabB (HF024_09415).
4-Amino-4-deoxychorismate => 4-Aminobenzoate. 4-Amino-4-deoxychorismate <=> 4-Aminobenzoate + Pyruvate (R05553, EC 4.1.3.38). Catalysed by 4-amino-4-deoxychorismate lyase: HF024_13050, HF024_18545.
Phylloquinone => Phylloquinol. Phylloquinone + NADH + H+ <=> Phylloquinol + NAD+ (R03816, EC 1.6.5.2). Catalysed by NAD(P)H dehydrogenase (quinone): HF024_12515, HF024_17985.
GTP => 7,8-Dihydroneopterin 3'-triphosphate. GTP + H2O <=> 7,8-Dihydroneopterin 3'-triphosphate + Formate (R00424, EC 3.5.4.16). Catalysed by GTP cyclohydrolase IA: folE (HF024_16045).
Menaquinone => Menaquinol. Menaquinone + H+ + NADH <=> Menaquinol + NAD+ (R02964, EC 1.6.5.2). Catalysed by NAD(P)H dehydrogenase (quinone): HF024_12515, HF024_17985.
Dihydrofolate <=> Folate. Dihydrofolate + NAD+ <=> Folate + NADH + H+ (R02235, EC 1.5.1.3). Catalysed by dihydrofolate reductase: HF024_11400.
Folate => Tetrahydrofolate. Tetrahydrofolate + 2 NAD+ <=> Folate + 2 NADH + 2 H+ (R00937, EC 1.5.1.3). Catalysed by dihydrofolate reductase: HF024_11400.
Tetrahydrofolate <=> THF-L-glutamate. ATP + Tetrahydrofolate + L-Glutamate <=> ADP + Orthophosphate + THF-L-glutamate (R00942, EC 6.3.2.17). Catalysed by dihydrofolate synthase / folylpolyglutamate synthase: HF024_09155.
Folate => Tetrahydrofolate. Tetrahydrofolate + 2 NADP+ <=> Folate + 2 NADPH + 2 H+ (R00940, EC 1.5.1.3). Catalysed by dihydrofolate reductase: HF024_11400.
Dihydrofolate <=> Folate. Dihydrofolate + NADP+ <=> Folate + NADPH + H+ (R02236, EC 1.5.1.3). Catalysed by dihydrofolate reductase: HF024_11400.
Enzyme N6-(dihydrolipoyl)lysine <=> Enzyme N6-(lipoyl)lysine. Enzyme N6-(dihydrolipoyl)lysine + NAD+ <=> Enzyme N6-(lipoyl)lysine + NADH + H+ (R07618, EC 1.8.1.4). Catalysed by dihydrolipoyl dehydrogenase: lpdA (HF024_11270).
Pyridoxal <=> Pyridoxal phosphate. ATP + Pyridoxal <=> ADP + Pyridoxal phosphate (R00174, EC 2.7.1.35). Catalysed by pyridoxine kinase: pdxY (HF024_10950).
L-Methionine => S-Adenosyl-L-methionine. Orthophosphate + Diphosphate + S-Adenosyl-L-methionine <=> ATP + L-Methionine + H2O (R00177, EC 2.5.1.6). Catalysed by S-adenosylmethionine synthetase: HF024_10745.
Pyridoxine <=> Pyridoxine phosphate. ATP + Pyridoxine <=> ADP + Pyridoxine phosphate (R01909, EC 2.7.1.35). Catalysed by pyridoxine kinase: pdxY.
Octanoic acid => [Lipoyl-carrier protein E2]-N6-octanoyl-L-lysine. ATP + Octanoic acid + Lipoyl-carrier protein E2 <=> [Lipoyl-carrier protein E2]-N6-octanoyl-L-lysine + AMP + Diphosphate (R12429, EC 6.3.1.20). Catalysed by lipoate---protein ligase: HF024_01415.
7,8-Dihydrobiopterin => Tetrahydrobiopterin. Tetrahydrobiopterin + NADP+ <=> 7,8-Dihydrobiopterin + NADPH + H+ (R11765, EC 1.5.1.3). Catalysed by dihydrofolate reductase: HF024_11400.
THF-polyglutamate <=> THF-polyglutamate. ATP + THF-polyglutamate(n) + L-Glutamate <=> ADP + Orthophosphate + THF-polyglutamate(n+1) (R04241, EC 6.3.2.17). Catalysed by dihydrofolate synthase / folylpolyglutamate synthase: HF024_09155.

The pathway described above: Biosynthesis of cofactors - Leifsonia sp. PS1209
KEGG pathway leif01240
Class: Pathway map

## Modules complete in this genome
Riboflavin biosynthesis, plants and bacteria, GTP => riboflavin/FMN/FAD (M00125)
Adenine ribonucleotide biosynthesis, IMP => ADP,ATP (M00049)
Pantothenate biosynthesis, valine/L-aspartate => pantothenate (M00119)
Coenzyme A biosynthesis, pantothenate => CoA (M00120)
Lipoic acid biosynthesis, plants and bacteria, octanoyl-ACP => dihydrolipoyl-E2/H (M00881)
Pyridoxal phosphate biosynthesis, R5P + glyceraldehyde-3P + glutamine => pyridoxal-P (M00916)
